P3_B3 (Mvgnu/glyclact): Cholesterol degradation
Organism: an organism or community that the file does not name
29 reactions and 2 genes.
The model file names no subsystems; reactions are grouped by the subsystem or pathway that their identifiers have in BiGG, VMH, KEGG or MetaCyc, so a group may be only a fragment of its pathway.

1. MNXR19104 (CHOL1)
   Chsterol c + NAD+ -> Cholest-4-en-3-one + H+ + NADH  (cytosol)
   Genes: KONNABIK_02198

2. MNXR19061 (CYP1)
   Cholest-4-en-3-one + NADH + O2 -> H+ + H2O + 26-Hydroxycholest-4-en-3-one + NAD+  (cytosol)

3. CYP2
   26-Hydroxycholest-4-en-3-one + NAD+ -> H+ + NADH + 26-Oxocholest-4-en-3-one  (cytosol)

4. CYP3
   H+ + NADH + O2 + 26-Oxocholest-4-en-3-one -> 26-Carboxycholest-4-en-3-one + H2O + NAD+  (cytosol)

5. MNXR86378 (FADD17)
   ATP + 26-Carboxycholest-4-en-3-one + CoA + 3 H+ -> ADP + CoA-cholest-4-en-3-one C8 side chain + Phosphate  (cytosol)

6. MNXR87732 (FADE281)
   CoA-cholest-4-en-3-one C8 side chain + FAD -> CoA-24-ene-cholest-4-en-3-one C8 side chain + FADH2  (cytosol)

7. ECHA191
   CoA-24-ene-cholest-4-en-3-one C8 side chain + H2O <-> CoA-24-hydroxy-cholest-4-en-3-one C8 side chain  (cytosol)

8. FADB2
   CoA-24-hydroxy-cholest-4-en-3-one C8 side chain + NAD+ -> H+ + NADH + CoA-24-one-cholest-4-en-3-one C8 side chain  (cytosol)

9. MNXR76950 (FADE51)
   CoA + CoA-24-one-cholest-4-en-3-one C8 side chain -> CoA-cholest-4-en-3-one C5 side chain + Propanoyl-CoA  (cytosol)

10. MNXR87732 (CHOLCOA)
   CoA-cholest-4-en-3-one C5 side chain + FAD -> CoA-22-ene-cholest-4-en-3-one C5 side chain + FADH2  (cytosol)

11. ECHA192
   CoA-22-ene-cholest-4-en-3-one C5 side chain + H2O <-> CoA-22-hydroxy-cholest-4-en-3-one C5 side chain  (cytosol)

12. FADB3
   CoA-22-hydroxy-cholest-4-en-3-one C5 side chain + NAD+ -> H+ + NADH + CoA-22-one-cholest-4-en-3-one C5 side chain  (cytosol)

13. MNXR22325 (FADE52)
   CoA + CoA-22-one-cholest-4-en-3-one C5 side chain -> Acetyl-CoA + CoA-cholest-4-en-3-one C3 side chain  (cytosol)

14. MNXR87738 (FADE282)
   CoA-cholest-4-en-3-one C3 side chain + FAD + H+ -> CoA-20-ene-cholest-4-en-3-one C5 side chain + FADH2  (cytosol)

15. ECHA193
   CoA-20-ene-cholest-4-en-3-one C5 side chain + H2O <-> CoA-20-hydroxy-cholest-4-en-3-one C5 side chain  (cytosol)

16. MNXR76960 (PRCOA1)
   CoA-20-hydroxy-cholest-4-en-3-one C5 side chain -> Androst-4-ene-3,17-dione + 4 H+ + Propanoyl-CoA  (cytosol)

17. MNXR85993 (KSTD)
   Androst-4-ene-3,17-dione + NAD+ -> Androsta-1,4-diene-3,17-dione + H+ + NADH  (cytosol)

18. R09860 (KSH)
   Androsta-1,4-diene-3,17-dione + H+ + NADH + O2 -> 9alpha-Hydroxyandrosta-1,4-diene-3,17-dione + H2O + NAD+  (cytosol)

19. MNXR19078 (3HSA)
   9alpha-Hydroxyandrosta-1,4-diene-3,17-dione -> Secophenol  (cytosol)

20. MNXR75761 (HSA)
   Secophenol + Reduced FMN + O2 -> 3,4-Dihydroxy-9,10-secoandrosta-1,3,5(10)-triene-9,17-dione + FMN C17H19N4O9P + H2O  (cytosol)
   Genes: KONNABIK_00518

21. R04597 (HSAC)
   3,4-Dihydroxy-9,10-secoandrosta-1,3,5(10)-triene-9,17-dione + O2 -> 9,10-disecoandrosta-1(10),2-dien-4-oate  (cytosol)

22. MNXR76953 (HDAD)
   9,10-disecoandrosta-1(10),2-dien-4-oate + H2O -> (2Z,4Z)-2-Hydroxyhexa-2,4-dienoic acid + 3-[(3aS,4S,7aS)-7a-Methyl-1,5-dioxo-octahydro-1H-inden-4-yl]propanoic acid  (cytosol)

23. R09960 (HSAE)
   H2O + (2Z,4Z)-2-Hydroxyhexa-2,4-dienoic acid -> 4-Hydroxy-2-oxohexanoic acid + H+  (cytosol)

24. HIPA
   H+ + 3-[(3aS,4S,7aS)-7a-Methyl-1,5-dioxo-octahydro-1H-inden-4-yl]propanoic acid + NADH -> 3-[(3aS,4S,7aS)-7a-Methyl-1-hydroxy-5-oxo-octahydro-1H-inden-4-yl]propanoic acid + NAD+  (cytosol)

25. IPDAB
   3-[(3aS,4S,7aS)-7a-Methyl-1-hydroxy-5-oxo-octahydro-1H-inden-4-yl]propanoic acid + ATP + CoA + 3 H+ -> 5-hydroxy-3-[(3aS,4S,5R,7aS)-7a-methyl-1,5-dioxo-octahydro-1H-inden-4-yl]propanoyl-CoA + AMP + Diphosphate  (cytosol)

26. MNXR87739 (FADE30)
   5-hydroxy-3-[(3aS,4S,5R,7aS)-7a-methyl-1,5-dioxo-octahydro-1H-inden-4-yl]propanoyl-CoA + FAD -> FADH2 + (2E)-3-[(3aS,4S,5R,7aS)-5-hydroxy-7a-methyl-1-oxo-octahydro-1H-inden-4-yl]prop-2-enoyl-CoA  (cytosol)

27. MNXR84970 (ECHA20)
   H2O + (2E)-3-[(3aS,4S,5R,7aS)-5-hydroxy-7a-methyl-1-oxo-octahydro-1H-inden-4-yl]prop-2-enoyl-CoA -> 3-[(3aS,4S,5R,7aS)-5-hydroxy-7a-methyl-1-oxo-octahydro-1H-inden-4-yl]-3-hydroxypropanoyl-CoA  (cytosol)

28. MNXR22345 (CHCD)
   3-[(3aS,4S,5R,7aS)-5-hydroxy-7a-methyl-1-oxo-octahydro-1H-inden-4-yl]-3-hydroxypropanoyl-CoA + NAD+ -> H+ + 3-[(3aS,4S,5R,7aS)-5-hydroxy-7a-methyl-1-oxo-octahydro-1H-inden-4-yl]-3-oxopropanoyl-CoA + NADH  (cytosol)

29. HIAA
   H2O + 3-[(3aS,4S,5R,7aS)-5-hydroxy-7a-methyl-1-oxo-octahydro-1H-inden-4-yl]-3-oxopropanoyl-CoA -> Acetyl-CoA + 3-[(3aS,4S,5R,7aS)-5-hydroxy-7a-methyl-1-oxo-octahydro-1H-indene-4-carboxylate  (cytosol)